AGORA 1.03 Eubacterium rectale ATCC 33656: Glycine, serine, alanine, and threonine metabolism
Organism: Eubacterium rectale ATCC 33656
16 reactions and 13 genes.

reaction | equation | compartment | EC | gene rule | PMID
ASPKi: aspartate kinase, irreversible | L-aspartate(1-) + ATP -> 4-Phospho-L-aspartate + ADP | cytosol | - | 657318.4.peg.2316 | -
ASAD: aspartate-semialdehyde dehydrogenase | L-Aspartate 4-semialdehyde + Nicotinamide adenine dinucleotide phosphate + hydrogenphosphate <-> 4-Phospho-L-aspartate + proton + Nicotinamide adenine dinucleotide phosphate - reduced | cytosol | 1.2.1.11 | 657318.4.peg.1546 | -
HSDx: homoserine dehydrogenase (NADH) | L-homoserine + Nicotinamide adenine dinucleotide <-> L-Aspartate 4-semialdehyde + proton + Nicotinamide adenine dinucleotide - reduced | cytosol | - | 657318.4.peg.84 | -
HSDy: homoserine dehydrogenase (NADPH) | L-homoserine + Nicotinamide adenine dinucleotide phosphate <-> L-Aspartate 4-semialdehyde + proton + Nicotinamide adenine dinucleotide phosphate - reduced | cytosol | 1.1.1.3 | 657318.4.peg.84 | -
HSK: homoserine kinase | ATP + L-homoserine -> ADP + proton + O-phosphonato-L-homoserine(2-) | cytosol | 2.7.1.39 | 657318.4.peg.1839 or 657318.4.peg.544 | -
THRS: Threonine Synthase | Water + O-phosphonato-L-homoserine(2-) -> hydrogenphosphate + L-threonine | cytosol | 4.2.3.1 | 657318.4.peg.1413 | -
THRAi: Threonine aldolase | L-threonine -> acetaldehyde + Glycine | cytosol | - | 657318.4.peg.2604 | -
GHMT2r: Glycine Hydroxymethyltransferase, Reversible | L-serine + 5,6,7,8-Tetrahydrofolate <-> Glycine + Water + 5,10-Methylenetetrahydrofolate | cytosol | 2.1.2.1 | 657318.4.peg.1938 | -
THRD: L-threonine dehydrogenase | Nicotinamide adenine dinucleotide + L-threonine -> L-2-amino-3-oxobutanoic acid + proton + Nicotinamide adenine dinucleotide - reduced | cytosol | 1.1.1.103 | - | -
AOBUTDs: L-2-amino-3-oxobutanoate decarboxylation (spontaneous) | L-2-amino-3-oxobutanoic acid + proton -> ammonioacetone + carbon dioxide | cytosol | 1.1.1.381 | - | -
APPLDH: aminopropanol dehydrogenase | ammonioacetone + proton + Nicotinamide adenine dinucleotide - reduced -> 1-Aminopropan-2-ol + Nicotinamide adenine dinucleotide | cytosol | - | - | -
THRD_L: L-Threonine Deaminase | L-threonine -> 2-Oxobutanoate + Ammonium | cytosol | 4.3.1.19 | 657318.4.peg.701 | -
PGCDr: 3-Phospho-D-glycerateNAD+ 2-oxidoreductase | 3-Phospho-D-glycerate + Nicotinamide adenine dinucleotide <-> 3-phosphonatooxypyruvate(3-) + proton + Nicotinamide adenine dinucleotide - reduced | cytosol | - | 657318.4.peg.1246 or 657318.4.peg.229 | -
PSERT: Phosphoserine Transaminase | 3-phosphonatooxypyruvate(3-) + L-glutamate(1-) -> 2-Oxoglutarate + O-Phospho-L-serine | cytosol | 2.6.1.52 | 657318.4.peg.1247 | -
PSP_L: Phosphoserine Phosphatase (L-Serine) | Water + O-Phospho-L-serine -> hydrogenphosphate + L-serine | cytosol | 3.1.3.3 | 657318.4.peg.544 | -
SARCOX: sarcosine oxidase | Water + O2 + Sarcosine -> formaldehyde + Glycine + Hydrogen peroxide | cytosol | 1.5.3.1 | 515619.16.peg.2358 | -